Path2Models BMID000000140768: Pantothenate and CoA biosynthesis
Organism: Streptomyces griseus subsp. griseus (strain JCM 4626 / NBRC 13350)
19 reactions and 24 genes.
The model assigns no subsystems; reactions are grouped by the KEGG pathway of their KEGG reaction, so a group may be only a fragment of its pathway. Arrows are two-way because the pipeline did not curate directions.

- H2O + 5,6-dihydrouracil <=> H(+) + N-carbamoyl-beta-alaninate in the intracellular. 5,6-Dihydrouracil amidohydrolase (EC 3.5.2.2), encoded by SGR_1231.
- H(+) + 2 pyruvate <=> CO(2) + 2-acetyllactate in the intracellular. pyruvate:pyruvate acetaldehydetransferase (decarboxylating) (EC 2.2.1.6, 4.1.3.18), encoded by SGR_1999 or SGR_2000 or SGR_4789 or SGR_6206.
- H(+) + 2-acetyllactate + NADPH <=> NADP(+) + 2,3-dihydroxy-3-methylbutanoate in the intracellular. 2,3-Dihydroxy-3-methylbutanoate:NADP+ oxidoreductase (isomerizing) (EC 1.1.1.86), encoded by SGR_1998.
- 2,3-dihydroxy-3-methylbutanoate <=> H2O + 3-methyl-2-oxobutanoate in the intracellular. 2,3-Dihydroxy-3-methylbutanoate hydro-lyase (EC 4.2.1.9), encoded by SGR_209 or SGR_4135.
- 3-methyl-2-oxobutanoate + L-glutamate <=> L-valine zwitterion + 2-oxoglutarate in the intracellular. L-Valine:2-oxoglutarate aminotransferase (EC 2.6.1.42, 2.6.1.6), encoded by SGR_1982 or SGR_5991 or SGR_2554 or SGR_3880 or SGR_5548.
- (6R)-5,10-methylenetetrahydrofolate + H2O + 3-methyl-2-oxobutanoate <=> (6S)-5,6,7,8-tetrahydrofolate + 2-dehydropantoate in the intracellular. 5,10-Methylenetetrahydrofolate:3-methyl-2-oxobutanoate hydroxymethyltransferase (EC 2.1.2.11), encoded by SGR_5253.
- H(+) + L-aspartate(1-) <=> CO(2) + beta-alanine zwitterion in the intracellular. L-aspartate 1-carboxy-lyase (beta-alanine-forming) (EC 4.1.1.11, 4.1.1.15), encoded by SGR_4077 or SGR_775.
- H(+) + diphosphate(3-) + AMP + (R)-pantothenate <=> beta-alanine zwitterion + ATP + (R)-pantoate in the intracellular. (R)-Pantoate:beta-alanine ligase (AMP-forming) (EC 6.3.2.1), encoded by SGR_4108.
- H2O + (R)-pantothenate <=> beta-alanine zwitterion + (R)-pantoate in the intracellular. Pantothenate amidohydrolase (EC 3.5.1.22), encoded by SGR_4108.
- H(+) + N-[(R)-4-phosphonatopantothenoyl]-L-cysteinate <=> CO(2) + D-pantetheine 4'-phosphate in the intracellular. N-[(R)-4'-Phosphopantothenoyl]-L-cysteine carboxy-lyase (EC 4.1.1.36), encoded by SGR_6057.
- H(+) + D-pantetheine 4'-phosphate + ADP <=> pantetheine + ATP in the intracellular. ATP:pantothenate 4'-phosphotransferase (EC 2.7.1.33, 2.7.1.34), encoded by SGR_2797 or SGR_4111.
- H(+) + ATP + D-pantetheine 4'-phosphate <=> diphosphate(3-) + 3'-dephospho-CoA(2-) in the intracellular. ATP:pantetheine-4'-phosphate adenylyltransferase (EC 2.7.7.3), encoded by SGR_1912.
- H(+) + CoA + ADP <=> ATP + 3'-dephospho-CoA(2-) in the intracellular. ATP:dephospho-CoA 3'-phosphotransferase (EC 2.7.1.24), encoded by SGR_5537.
- H2O + 3'-dephospho-CoA(2-) <=> 2 H(+) + AMP + D-pantetheine 4'-phosphate in the intracellular. Dephospho-CoA nucleotidohydrolase (EC 3.6.1.9), encoded by SGR_1912.
- H(+) + diphosphate(3-) + AMP + N-[(R)-4-phosphonatopantothenoyl]-L-cysteinate <=> ATP + (R)-4'-phosphopantothenate + L-cysteine zwitterion in the intracellular. (R)-4'-Phosphopantothenate:L-cysteine ligase (EC 6.3.2.5), encoded by SGR_6057.
- (R)-4'-phosphopantothenate + L-cysteine zwitterion + CTP(3-) <=> H(+) + diphosphate(3-) + CMP + N-[(R)-4-phosphonatopantothenoyl]-L-cysteinate in the intracellular. (R)-4'-Phosphopantothenate:L-cysteine ligase (EC 6.3.2.5), encoded by SGR_6057.
- H(+) + N-[(R)-4-phosphonatopantothenoyl]-L-cysteinate + ADP <=> ATP + N-[(R)-pantothenoyl]-L-cysteinate in the intracellular. ATP:pantothenate 4'-phosphotransferase (EC 2.7.1.33), encoded by SGR_2797 or SGR_4111.
- H(+) + (R)-4'-phosphopantothenate + ADP <=> ATP + (R)-pantothenate in the intracellular. ATP:pantothenate 4'-phosphotransferase (EC 2.7.1.33), encoded by SGR_2797 or SGR_4111.
- CoA + apo-[acyl-carrier protein] <=> adenosine 3',5'-bisphosphate + holo-[acyl-carrier protein] in the intracellular. CoA:apo-[acyl-carrier-protein] pantetheinephosphotransferase (EC 2.7.8.-, 2.7.8.7), encoded by SGR_2789 or SGR_5185.